Prevotella melaninogenica ATCC 25845 (cgj-tang/MAMBO_MCMC_run): Threonine and Lysine Metabolism
Organism: Prevotella melaninogenica ATCC 25845
4 reactions and 4 genes.
The model file names no subsystems; reactions are grouped by the subsystem or pathway that their identifiers have in BiGG, VMH, KEGG or MetaCyc, so a group may be only a fragment of its pathway.

1. diaminopimelate epimerase, EC 5.1.1.7
   LL-2,6-Diaminoheptanedioate <=> meso-2,6-Diaminoheptanedioate  (cytosol)

2. diaminopimelate decarboxylase, EC 4.1.1.20
   meso-2,6-Diaminoheptanedioate + proton => carbon dioxide + L-lysinium(1+)  (cytosol)
   Genes: g.2241.peg.347 [g121] or g.2241.peg.2307 [g122]

3. homoserine dehydrogenase (NADPH), EC 1.1.1.3
   L-homoserine + Nicotinamide adenine dinucleotide phosphate <=> L-Aspartate 4-semialdehyde + proton + Nicotinamide adenine dinucleotide phosphate - reduced  (cytosol)
   Genes: 553174.3.peg.1450 [g73]

4. aspartate-semialdehyde dehydrogenase, EC 1.2.1.11
   L-Aspartate 4-semialdehyde + Nicotinamide adenine dinucleotide phosphate + hydrogenphosphate <=> 4-Phospho-L-aspartate + proton + Nicotinamide adenine dinucleotide phosphate - reduced  (cytosol)
   Genes: 553174.3.peg.361 [g69]